violaxanthin, antheraxanthin and zeaxanthin interconversion in Diaphorobacter nitroreducens
Subsystem of Diaphorobacter-nitroreducens (paromita98/RECONSTRUCTION-OF-GENOME-SCALE-METABOLIC-MODEL), a genome-scale metabolic model of Diaphorobacter nitroreducens. It holds 4 reactions and 1 gene.

reaction | equation | compartment | EC | gene rule | PMID
rxn04755_c0: zeaxanthin,NADH:oxygen oxidoreductase | H+ + O2 + NADH + Zeaxanthin => H2O + NAD + Antheraxanthin | cytosol | 1.14.15.21, 1.14.13.90 | NZ_CP016278_1_2071462_2070314 | -
rxn04756_c0: zeaxanthin,NADH:oxygen oxidoreductase | H+ + O2 + NADH + Antheraxanthin => H2O + NAD + Violaxanthin | cytosol | 1.14.15.21, 1.14.13.90 | NZ_CP016278_1_2071462_2070314 | -
rxn04979_c0: zeaxanthin,NAD(P)H:oxygen oxidoreductase | H+ + O2 + NADPH + Antheraxanthin => H2O + NADP + Violaxanthin | cytosol | 1.14.15.21, 1.14.13.90 | NZ_CP016278_1_2071462_2070314 | -
rxn04978_c0: zeaxanthin,NADPH:oxygen oxidoreductase | H+ + O2 + NADPH + Zeaxanthin => H2O + NADP + Antheraxanthin | cytosol | 1.14.15.21, 1.14.13.90 | NZ_CP016278_1_2071462_2070314 | -